KBase model GCF_000747315.1: Fatty acid elongation
Organism: Corynebacterium ureicelerivorans
11 reactions and 2 genes.
The model file names no subsystems; reactions are grouped by the subsystem or pathway that their identifiers have in BiGG, VMH, KEGG or MetaCyc, so a group may be only a fragment of its pathway.

- Acetyl-CoA + Hexanoyl-CoA <=> CoA + 3-Oxooctanoyl-CoA in the cytosol. Hexanoyl-CoA:acetyl-CoA C-acyltransferase (EC 2.3.1.16), encoded by CUREI_RS03185. KEGG R04747.
- (S)-Hydroxydecanoyl-CoA <=> H2O + (2E)-Decenoyl-CoA in the cytosol. (S)-Hydroxydecanoyl-CoA hydro-lyase (EC 4.2.1.17, 4.2.1.74), encoded by CUREI_RS03805. KEGG R04744.
- (S)-3-Hydroxydodecanoyl-CoA <=> H2O + (2E)-Dodecenoyl-CoA in the cytosol. (S)-3-Hydroxydodecanoyl-CoA hydro-lyase (EC 4.2.1.17, 4.2.1.74), encoded by CUREI_RS03805. KEGG R04170.
- (S)-3-Hydroxyhexadecanoyl-CoA <=> H2O + (2E)-Hexadecenoyl-CoA in the cytosol. (S)-3-Hydroxyhexadecanoyl-CoA hydro-lyase (EC 4.2.1.17, 4.2.1.74), encoded by CUREI_RS03805. KEGG R04738.
- Acetyl-CoA + Octanoyl-CoA <=> CoA + 3-Oxodecanoyl-CoA in the cytosol. Octanoyl-CoA:acetyl-CoA C-acyltransferase (EC 2.3.1.16), encoded by CUREI_RS03185. KEGG R03778.
- Acetyl-CoA + Myristoyl-CoA <=> CoA + 3-Oxopalmitoyl-CoA in the cytosol. myristoyl-CoA:acetylCoA C-myristoyltransferase (EC 2.3.1.155, 2.3.1.16), encoded by CUREI_RS03185. KEGG R03991.
- (S)-Hydroxyoctanoyl-CoA <=> H2O + (2E)-Octenoyl-CoA in the cytosol. (S)-Hydroxyoctanoyl-CoA hydro-lyase (EC 4.2.1.17, 4.2.1.74), encoded by CUREI_RS03805. KEGG R04746.
- Acetyl-CoA + Decanoyl-CoA <=> CoA + 3-Oxododecanoyl-CoA in the cytosol. Decanoyl-CoA:acetyl-CoA C-acyltransferase (EC 2.3.1.16), encoded by CUREI_RS03185. KEGG R04742.
- Acetyl-CoA + Butyryl-CoA <=> CoA + 3-Oxohexanoyl-CoA in the cytosol. butanoyl-CoA:acetyl-CoA C-butanoyltransferase (EC 2.3.1.16, 2.3.1.9), encoded by CUREI_RS03185 or CUREI_RS03185. KEGG R01177.
- (S)-3-Hydroxytetradecanoyl-CoA <=> H2O + (2E)-Tetradecenoyl-CoA in the cytosol. (S)-3-Hydroxytetradecanoyl-CoA hydro-lyase (EC 4.2.1.17, 4.2.1.74), encoded by CUREI_RS03805. KEGG R04740.
- Acetyl-CoA + Lauroyl-CoA <=> CoA + 3-Oxotetradecanoyl-CoA in the cytosol. Lauroyl-CoA:acetyl-CoA C-acyltransferase (EC 2.3.1.16), encoded by CUREI_RS03185. KEGG R03858.

Genes: CUREI_RS03185, CUREI_RS03805